N-Glycan biosynthesis - Plasmodium falciparum Dd2
KEGG pathway pfd00510
Organism: Plasmodium falciparum Dd2 (Eukaryotes > Protists > Alveolates > Apicomplexans)
The steps and any description are KEGG's general ones. This genome's genes are matched to them by orthology.
Class: Metabolism > Glycan biosynthesis and metabolism

N-glycans or asparagine-linked glycans are major constituents of glycoproteins in eukaryotes. N-glycans are covalently attached to asparagine with the consensus sequence of Asn-X-Ser/Thr by an N-glycosidic bond, GlcNAc b1- Asn. Biosynthesis of N-glycans begins on the cytoplasmic face of the ER membrane with the transferase reaction of UDP-GlcNAc and the lipid-like precursor P-Dol (dolichol phosphate) to generate GlcNAc a1- PP-Dol. After sequential addition of monosaccharides by ALG glycosyltransferases, the N-glycan precursor is attached by the OST (oligosaccharyltransferase) complex to the polypeptide chain that is being synthesized and translocated through the ER membrane. The protein-bound N-glycan precursor is subsequently trimmed, extended, and modified in the ER and Golgi by a complex series of reactions catalyzed by membrane-bound glycosidases and glycosyltransferases. N-glycans thus synthesized are classified into three types: high-mannose type, complex type, and hybrid type. Defects in N-glycan biosynthesis lead to a variety of human diseases known as congenital disorders of glycosylation.

Reactions:
N-Acetyl-D-glucosaminyldiphosphodolichol => N,N'-Chitobiosyldiphosphodolichol. UDP-N-acetyl-D-glucosamine + N-Acetyl-D-glucosaminyldiphosphodolichol <=> UDP + N,N'-Chitobiosyldiphosphodolichol (R05970, EC 2.4.1.141). Catalysed by beta-1,4-N-acetylglucosaminyltransferase: PFDG_00892; beta-1,4-N-acetylglucosaminyltransferase: PFDG_02193.
(Glc)3 (GlcNAc)2 (Man)9 (PP-Dol)1 + Protein asparagine => Dolichyl diphosphate + (Glc)3 (GlcNAc)2 (Man)9 (Asn)1. Protein asparagine + G00008 <=> Dolichyl diphosphate + G00009 (R05976, EC 2.4.99.18). Catalysed by dolichyl-diphosphooligosaccharide---protein glycosyltransferase: PFDG_02901; dolichyl-diphosphooligosaccharide---protein glycosyltransferase subunit DAD1/OST2: PFDG_00134; dolichyl-diphosphooligosaccharide---protein glycosyltransferase subunit DDOST/WBP1: PFDG_01463.

Compounds on the reference map, across all species:
GDP-mannose; Dolichyl phosphate; Dolichol; Dolichyl diphosphate; Dolichyl beta-D-glucosyl phosphate; Protein asparagine; Dolichyl phosphate D-mannose; Polyprenol; N-Acetyl-D-glucosaminyldiphosphodolichol; N,N'-Chitobiosyldiphosphodolichol; (GlcNAc)2 (Man)1 (PP-Dol)1; (GlcNAc)2 (Man)2 (PP-Dol)1; (GlcNAc)2 (Man)3 (PP-Dol)1; (GlcNAc)2 (Man)5 (PP-Dol)1; (GlcNAc)2 (Man)9 (PP-Dol)1; (Glc)3 (GlcNAc)2 (Man)9 (PP-Dol)1; (Glc)3 (GlcNAc)2 (Man)9 (Asn)1; (Glc)1 (GlcNAc)2 (Man)9 (Asn)1; (GlcNAc)2 (Man)9 (Asn)1; (GlcNAc)2 (Man)5 (Asn)1; (GlcNAc)3 (Man)5 (Asn)1; (GlcNAc)3 (Man)3 (Asn)1; (GlcNAc)4 (Man)3 (Asn)1; Core fucose; (Gal)2 (GlcNAc)4 (LFuc)1 (Man)3 (Asn)1; DS 3; (GlcNAc)5 (Man)3 (Asn)1; (GlcNAc)5 (Man)3 (Asn)1; (GlcNAc)6 (Man)3 (Asn)1; (GlcNAc)7 (Man)3 (Asn)1; (Glc)2 (GlcNAc)2 (Man)9 (Asn)1; (GlcNAc)2 (Man)4 (PP-Dol)1; (GlcNAc)2 (Man)6 (PP-Dol)1; (GlcNAc)2 (Man)7 (PP-Dol)1; (GlcNAc)2 (Man)8 (PP-Dol)1; (Glc)1 (GlcNAc)2 (Man)9 (PP-Dol)1; (Glc)2 (GlcNAc)2 (Man)9 (PP-Dol)1; (GlcNAc)2 (Man)8 (Asn)1

Related pathways:
Fructose and mannose metabolism; Various types of N-glycan biosynthesis; Amino sugar and nucleotide sugar metabolism; Glycosylphosphatidylinositol (GPI)-anchor biosynthesis; Terpenoid backbone biosynthesis
